Folate biosynthesis in Bacillus anthracis str. Ames
Subsystem of KBase model GCF_000007845.1, a genome-scale metabolic model of Bacillus anthracis str. Ames. It holds 15 reactions and 13 genes.
The model file names no subsystems; reactions are grouped by the subsystem or pathway that their identifiers have in BiGG, VMH, KEGG or MetaCyc, so a group may be only a fragment of its pathway.

reaction | equation | compartment | EC | gene rule | PMID
5,6,7,8-tetrahydrobiopterin:NAD+ oxidoreductase | NADH + H+ + Dihydrobiopterin <-> NAD + Tetrahydrobiopterin | cytosol | 1.5.1.34, 1.6.99.7 | BA_3380 and BA_3040 | -
5,6,7,8-tetrahydrobiopterin:NADP+ oxidoreductase | NADPH + H+ + Dihydrobiopterin <-> NADP + Tetrahydrobiopterin | cytosol | 1.5.1.34 | BA_3380 and BA_3040 | -
chorismate:L-glutamine aminotransferase | L-Glutamine + Chorismate <-> L-Glutamate + ADC | cytosol | 2.6.1.85 | BA_0069 or BA_1249 or BA_0068 | -
7,8-dihydropteroate:L-glutamate ligase (ADP-forming) | ATP + L-Glutamate + Dihydropteroate -> ADP + Phosphate + H+ + Dihydrofolate | cytosol | 6.3.2.12, 6.3.2.17 | BA_4689 | -
Tetrahydrofolate:L-glutamate gamma-ligase (ADP-forming) | ATP + L-Glutamate + Tetrahydrofolate -> ADP + Phosphate + H+ + THF-L-glutamate | cytosol | 6.3.2.17 | BA_4689 | -
4-amino-4-deoxychorismate pyruvate-lyase | ADC -> Pyruvate + H+ + ABEE | cytosol | 4.1.3.38 | BA_0070 | -
2-amino-4-hydroxy-6-hydroxymethyl-7,8-dihydropteridine-diphosphate:4-aminobenzoate 2-amino-4-hydroxydihydropteridine-6-methenyltransferase | ABEE + 2-Amino-4-hydroxy-6-hydroxymethyl-7-8-dihydropteridinediphosphate -> PPi + H+ + Dihydropteroate | cytosol | 2.5.1.15 | BA_0071 | -
2-amino-4-hydroxy-6-hydroxymethyl-7,8-dihydropteridine:4-aminobenzoate 2-amino-4-hydroxydihydropteridine-6-methenyltransferase | ABEE + 6-hydroxymethyl dihydropterin <-> H2O + Dihydropteroate | cytosol | 2.5.1.15 | BA_0071 | -
GTP 8,9-hydrolase | H2O + GTP -> Formamidopyrimidine nucleoside triphosphate | cytosol | 3.5.4.16 | BA_1532 | -
formamidopyrimidine nucleoside triphosphate amidohydrolase | H2O + Formamidopyrimidine nucleoside triphosphate <-> Formate + H+ + 2,5-Diaminopyrimidine nucleoside triphosphate | cytosol | 3.5.4.16 | BA_1532 | -
2,5-Diaminopyrimidine nucleoside triphosphate mutase | 2,5-Diaminopyrimidine nucleoside triphosphate <-> 2,5-Diamino-6-(5'-triphosphoryl-3',4'-trihydroxy-2'-oxopentyl)- amino-4-oxopyrimidine | cytosol | 3.5.4.16 | BA_1532 | -
2-Amino-4-hydroxy-6-(erythro-1,2,3-trihydroxypropyl) dihydropteridine triphosphate hydrolase | 2,5-Diamino-6-(5'-triphosphoryl-3',4'-trihydroxy-2'-oxopentyl)- amino-4-oxopyrimidine -> H2O + 7,8-Dihydroneopterin 3'-triphosphate | cytosol | 3.5.4.16 | BA_1532 | -
2-Amino-4-hydroxy-6-(erythro-1,2,3-trihydroxypropyl) dihydropteridine triphosphate phosphohydrolase (alkaline optimum) | 3 H2O + 7,8-Dihydroneopterin 3'-triphosphate -> 3 Phosphate + 3 H+ + Dihydroneopterin | cytosol | 3.1.3.1 | BA_4574 and BA_3001 | -
2-amino-4-hydroxy-6-(D-erythro-1,2,3-trihydroxypropyl)-7,8-dihydropteridine glycolaldehyde-lyase | Dihydroneopterin <-> Glycolaldehyde + 6-hydroxymethyl dihydropterin | cytosol | 4.1.2.25 | BA_0072 | -
ATP:2-amino-4-hydroxy-6-hydroxymethyl-7,8-dihydropteridine 6'-pyrophosphotransferase | ATP + 6-hydroxymethyl dihydropterin <-> AMP + H+ + 2-Amino-4-hydroxy-6-hydroxymethyl-7-8-dihydropteridinediphosphate | cytosol | 2.7.6.3 | BA_0073 | -

Genes: BA_0071, BA_0072, BA_1532, BA_0073, BA_4574, BA_3001, BA_3380, BA_3040, BA_0070, BA_0069, BA_1249, BA_0068, BA_4689